Reactions with no subsystem in Delftia acidovorans (strain DSM 14801 / SPH-1) (part 1 of 7)
Subsystem of Path2Models BMID000000141822, a genome-scale metabolic model of Delftia acidovorans (strain DSM 14801 / SPH-1). It holds 864 reactions and 774 genes.

1. R05062 (MNXR15891_i), EC 1.1.2.8, 1.1.99.8
   prop-2-ynal + pyrroloquinoline quinol(3-) <=> prop-2-yn-1-ol + pyrroloquinoline quinone  (intracellular)
   Genes: DACI_RS16875 [Daci_3352]

2. Cystathionine L-homocysteine-lyase (deaminating) (MNXR14767_i), EC 4.4.1.8
   H2O + cystathionine <=> homocysteine zwitterion + NH4(+) + pyruvate  (intracellular)
   Genes: metC [Daci_0278] or DACI_RS20260 [Daci_4038] or metC [Daci_5774]

3. MNXR2930_i, EC 2.1.1.10
   H(+) + 2 L-methionine zwitterion <=> S-methyl-L-methionine zwitterion + homocysteine zwitterion  (intracellular)
   Genes: MetaCyc_GHK3_169_MONOMER or MetaCyc_GHK3_2583_MONOMER

4. L-glutamate:ferredoxin oxidoreductase (deaminating) (MNXR61343_i), EC 1.4.7.1
   3 H(+) + NH4(+) + 2 reduced ferredoxin + 2-oxoglutarate <=> 2 oxidized ferredoxin + H2O + L-glutamate  (intracellular)
   Genes: MetaCyc_GHK3_2902_MONOMER or MetaCyc_GHK3_3121_MONOMER or MetaCyc_GHK3_5641_MONOMER or MetaCyc_GHK3_5642_MONOMER

5. MNXR61480_i, EC 1.2.7.3
   CO(2) + 2 reduced ferredoxin + succinyl-CoA <=> CoA + 2 oxidized ferredoxin + 2-oxoglutarate  (intracellular)

6. 2-Oxoglutarate dehydrogenase complex (MNXR595_i), EC 1.2.1.52, 1.2.4.2, 1.8.1.4, 2.3.1.61
   CoA + 2-oxoglutarate + NAD(+) <=> NADH(2-) + CO(2) + succinyl-CoA(5-)  (intracellular)
   Genes: DACI_RS17615 [Daci_3493] or odhB [Daci_3494] or lpdA [Daci_3495] or lpdA [Daci_3978] or DACI_RS20155 [Daci_4018]

7. pyruvate:NAD+ 2-oxidoreductase (CoA-acetylating) (MNXR4132_i), EC 1.2.1.-, 1.2.1.51, 1.2.4.1, 1.8.1.4, 2.3.1.12
   CoA + pyruvate + NAD(+) <=> NADH(2-) + CO(2) + acetyl-CoA(4-)  (intracellular)
   Genes: mdeB [Daci_2498] or lpdA [Daci_3495] or lpdA [Daci_3978] or aceF [Daci_3979] or aceE [Daci_3980] or DACI_RS20155 [Daci_4018] or MetaCyc_GHK3_4027_MONOMER

8. Acetyl-CoA:carbon-dioxide ligase (ADP-forming) (MNXR48676_i), EC 6.4.1.2
   acetyl-CoA(4-) + Carboxybiotin-carboxyl-carrier protein <=> malonyl-CoA(5-) + Holo-[carboxylase]  (intracellular)
   Genes: DACI_RS00035 [Daci_0007] or accB [Daci_1494] or accC [Daci_1495] or DACI_RS12545 [Daci_2509] or accD [Daci_5245] or DACI_RS28945 [Daci_5726]

9. biotin-carboxyl-carrier-protein:carbon-dioxide ligase (ADP-forming) (MNXR48675_i), EC 6.3.4.14
   ATP + bicarbonate + Holo-[carboxylase] <=> Carboxybiotin-carboxyl-carrier protein + ADP + phosphate  (intracellular)
   Genes: DACI_RS00035 [Daci_0007] or accC [Daci_1495] or DACI_RS28945 [Daci_5726] or accB [Daci_1494] or DACI_RS12545 [Daci_2509] or accD [Daci_5245]

10. Tetrahydrosarcinapterin + Acetyl-CoA <=> 5-Methyl-H4SPT + CoA + CO (R10219_i), EC 2.3.1.-
   5,6,7,8-tetrahydrosarcinapterin + acetyl-CoA(4-) <=> 5-methyltetrahydrosarcinapterin(4-) + CoA + carbon monoxide(1+)  (intracellular)
   Genes: DACI_RS11250 [Daci_2248] or DACI_RS11260 [Daci_2250]

11. MNXR63113_i, EC 2.3.1.16
   CoA + 3-oxodecanoyl-CoA <=> acetyl-CoA(4-) + octanoyl-CoA(4-)  (intracellular)

12. MNXR21332_i, EC 2.3.1.16
   CoA + 4-hydroxybenzoyl-acetyl-CoA <=> acetyl-CoA(4-) + 4-hydroxybenzoyl-CoA(4-)  (intracellular)
   Genes: MetaCyc_GHK3_1413_MONOMER or MetaCyc_GHK3_3363_MONOMER or MetaCyc_GHK3_4884_MONOMER or MetaCyc_GHK3_5647_MONOMER or MetaCyc_GHK3_177_MONOMER

13. MNXR19386_i, EC 2.3.1.180
   CoA + CO(2) + an acetoacetyl-[acp] <=> acetyl-CoA(4-) + a malonyl-[acp]  (intracellular)
   Genes: MetaCyc_GHK3_1712_MONOMER

14. MNXR36778_i, EC 2.3.1.179
   a 3-oxo-cis-vaccenoyl-[acp] + CO(2) + holo-[acyl-carrier protein] <=> a palmitoleoyl-[acp] + a malonyl-[acp]  (intracellular)

15. MNXR37888_i, EC 3.1.2.14
   H2O + a palmitoleoyl-[acp] <=> H(+) + holo-[acyl-carrier protein] + palmitoleate  (intracellular)

16. MNXR63809_i, EC 2.3.1.-
   holo-[acyl-carrier protein] + malonyl-CoA <=> CoA + a malonate decarboxylase (malonyl form)  (intracellular)
   Genes: MetaCyc_GHK3_1784_MONOMER

17. MNXR23978_i, EC 4.1.1.87
   H(+) + a malonate decarboxylase (malonyl form) <=> CO(2) + a malonate decarboxylase (acetyl form)  (intracellular)
   Genes: MetaCyc_GHK3_1787_MONOMER or MetaCyc_GHK3_1788_MONOMER or MetaCyc_GHK3_1790_MONOMER

18. MNXR23977_i, EC 2.3.1.187
   malonate(2-) + a malonate decarboxylase (acetyl form) <=> acetate + a malonate decarboxylase (malonyl form)  (intracellular)

19. citrate oxaloacetate-lyase (forming acetate from the pro-S carboxymethyl group of citrate) (MNXR1171_i), EC 4.1.3.6
   citrate <=> acetate + oxaloacetate  (intracellular)
   Genes: DACI_RS01015 [Daci_0202] or DACI_RS12150 [Daci_2431] or DACI_RS17705 [Daci_3511] or DACI_RS04075 [Daci_0799] or DACI_RS12105 [Daci_2422] or DACI_RS24795 [Daci_4908] or MetaCyc_GHK3_3560_MONOMER

20. O3-acetyl-L-serine:thiosulfate 2-amino-2-carboxyethyltransferase (reducing, L-cysteine-forming) (MNXR15807_i), EC 2.5.1.47, 2.5.1.49, 4.2.99.8
   H(+) + thioredoxin + trioxidosulfanidosulfate(1-) + O-acetyl-L-serine zwitterion <=> thioredoxin disulfide + acetate + L-cysteine zwitterion + HSO(3)(-)  (intracellular)
   Genes: cysK [Daci_1442] or cysM [Daci_2212] or DACI_RS26060 [Daci_5156] or DACI_RS24400 [Daci_4832] or DACI_RS25075 [Daci_4960]

21. malonate carboxy-lyase (biotin-independent/biotin-dependent) (MNXR8903_i), EC 4.1.1.88, 4.1.1.89
   H(+) + malonate(2-) <=> CO(2) + acetate  (intracellular)
   Genes: MetaCyc_GHK3_1787_MONOMER or MetaCyc_GHK3_1788_MONOMER or MetaCyc_GHK3_1790_MONOMER

22. MNXR20229_i, EC 2.8.3.10
   citrate + a [citrate-lyase] (acetyl form) <=> a [citrate-lyase] (citryl form) + acetate  (intracellular)
   Genes: MetaCyc_GHK3_3560_MONOMER

23. MNXR20228_i, EC 4.1.3.34
   oxaloacetate + a [citrate-lyase] (acetyl form) <=> a [citrate-lyase] (citryl form)  (intracellular)
   Genes: MetaCyc_GHK3_3560_MONOMER

24. MNXR62394_i, EC 1.2.5.1
   H2O + pyruvate + L-glutamine residue <=> CO(2) + an ubiquinol + acetate  (intracellular)
   Genes: MetaCyc_GHK3_4027_MONOMER

25. MNXR63907_i, EC 1.10.3.10
   8 H(+) + 2 H2O + 2 L-glutamine residue <=> 8 H(+) + 2 an ubiquinol + dioxygen  (intracellular)
   Genes: MetaCyc_GHK3_4108_MONOMER or MetaCyc_GHK3_4110_MONOMER or MetaCyc_GHK3_4111_MONOMER

26. MNXR63906_i, EC 1.10.3.-
   4 H(+) + 2 H2O + 2 L-glutamine residue <=> 4 H(+) + 2 an ubiquinol + dioxygen  (intracellular)
   Genes: MetaCyc_GHK3_2424_MONOMER or MetaCyc_GHK3_4108_MONOMER

27. MNXR62587_i, EC 1.10.3.10, 1.10.3.11
   5 H(+) + 2 H2O + 2 L-glutamine residue <=> 5 H(+) + 2 an ubiquinol + dioxygen  (intracellular)
   Genes: MetaCyc_GHK3_2424_MONOMER or MetaCyc_GHK3_4108_MONOMER

28. MNXR61449_i, EC 1.10.2.2
   2 a reduced c-type cytochrome + L-glutamine residue <=> an ubiquinol + 2 ferricytochrome c  (intracellular)
   Genes: MetaCyc_GHK3_5587_MONOMER

29. MNXR62045_i, EC 1.6.5.3
   5 H(+) + NADH(2-) + L-glutamine residue <=> 4 H(+) + an ubiquinol + NAD(+)  (intracellular)
   Genes: MetaCyc_GHK3_5245_MONOMER or MetaCyc_GHK3_5246_MONOMER or MetaCyc_GHK3_5249_MONOMER or MetaCyc_GHK3_5255_MONOMER

30. MNXR63912_i, EC 1.6.5.3, 1.6.5.9
   H(+) + NADH(2-) + L-glutamine residue <=> an ubiquinol + NAD(+)  (intracellular)
   Genes: MetaCyc_GHK3_5245_MONOMER or MetaCyc_GHK3_5249_MONOMER

31. MNXR64189_i, EC 1.3.5.1
   succinate(2-) + L-glutamine residue <=> an ubiquinol + fumarate(2-)  (intracellular)
   Genes: MetaCyc_GHK3_2454_MONOMER or MetaCyc_GHK3_2451_MONOMER

32. MNXR63948_i, EC 1.3.5.2, 1.3.99.11
   (S)-dihydroorotate + L-glutamine residue <=> an ubiquinol + orotate  (intracellular)
   Genes: MetaCyc_GHK3_4035_MONOMER

33. MNXR63984_i
   H(+) + an ubiquinol + (S)-1-pyrroline-5-carboxylate <=> L-proline + L-glutamine residue  (intracellular)
   Genes: MetaCyc_GHK3_6025_MONOMER

34. MNXR63900_i, EC 1.1.5.3
   L-glutamine residue + sn-glycerol 3-phosphate(2-) <=> an ubiquinol + glycerone phosphate  (intracellular)
   Genes: MetaCyc_GHK3_1049_MONOMER

35. MNXR21696_i, EC 2.1.1.64
   H(+) + an ubiquinol + S-adenosyl-L-homocysteine <=> S-adenosyl-L-methionine + a demethylated ubiquinol  (intracellular)
   Genes: MetaCyc_GHK3_4773_MONOMER

36. MNXR61903_i, EC 2.1.1.80
   S-adenosyl-L-methionine + peptidyl-glutamate <=> a protein-L-glutamate--O5-methyl-ester + S-adenosyl-L-homocysteine  (intracellular)
   Genes: MetaCyc_GHK3_3877_MONOMER or MetaCyc_GHK3_664_MONOMER

37. MNXR62022_i, EC 3.1.1.61
   methanol + peptidyl-glutamate <=> a protein-L-glutamate--O5-methyl-ester + H2O  (intracellular)
   Genes: MetaCyc_GHK3_666_MONOMER or MetaCyc_GHK3_3876_MONOMER

38. S-adenosyl-L-methionine:(E)-prop-1-ene-1,2,3-tricarboxylate 2'-O-methyltransferase (MNXR441_i), EC 2.1.1.144
   trans-aconitate(3-) + S-adenosyl-L-methionine <=> S-adenosyl-L-homocysteine + (2E)-3-(methoxycarbonyl)pent-2-enedioate(2-)  (intracellular)
   Genes: MetaCyc_GHK3_2457_MONOMER or MetaCyc_GHK3_3557_MONOMER

39. MNXR57541_i, EC 2.1.1.221
   H(+) + S-adenosyl-L-homocysteine + N1-methylguanine9 in tRNA <=> guanine9 in tRNA + S-adenosyl-L-methionine  (intracellular)
   Genes: MetaCyc_GHK3_5422_MONOMER

40. MNXR57540_i, EC 2.1.1.228
   H(+) + S-adenosyl-L-homocysteine + N1-methylguanine37 in tRNA <=> guanine37 in tRNA + S-adenosyl-L-methionine  (intracellular)
   Genes: MetaCyc_GHK3_5422_MONOMER

41. MNXR49698_i, EC 2.1.1.-
   S-adenosyl-L-homocysteine + a methylated methyl acceptor <=> S-adenosyl-L-methionine + a demethylated methyl acceptor  (intracellular)

42. MNXR62389_i, EC 2.1.1.197
   S-adenosyl-L-homocysteine + malonyl-CoA methyl ester <=> S-adenosyl-L-methionine + malonyl-CoA  (intracellular)

43. MNXR62017_i, EC 2.3.1.39
   H(+) + holo-[acyl-carrier protein] + malonyl-CoA <=> CoA + a malonyl-[acp]  (intracellular)
   Genes: MetaCyc_GHK3_1784_MONOMER or MetaCyc_GHK3_5347_MONOMER

44. MNXR37790_i
   a 3-oxo-petroslinoyl-[acp] + CO(2) + holo-[acyl-carrier protein] <=> a Δ4-hexadecenoyl-[acp] + a malonyl-[acp]  (intracellular)

45. MNXR37884_i, EC 2.3.1.41
   CO(2) + a 3-oxo-myristoyl-[acp] + holo-[acyl-carrier protein] <=> a dodecanoyl-[acp] + a malonyl-[acp]  (intracellular)
   Genes: MetaCyc_GHK3_621_MONOMER or MetaCyc_GHK3_5348_MONOMER

46. MNXR37881_i, EC 2.3.1.41
   CO(2) + a 3-oxo-octanoyl-[acp] + holo-[acyl-carrier protein] <=> a malonyl-[acp] + a hexanoyl-[acp]  (intracellular)
   Genes: MetaCyc_GHK3_621_MONOMER or MetaCyc_GHK3_5348_MONOMER

47. MNXR24531_i, EC 2.3.1.41
   CoA + CO(2) + a 3-oxo-behenoyl-[acp] <=> icosanoyl-CoA(4-) + a malonyl-[acp]  (intracellular)
   Genes: MetaCyc_GHK3_1293_MONOMER or MetaCyc_GHK3_1712_MONOMER or MetaCyc_GHK3_4811_MONOMER or MetaCyc_GHK3_5344_MONOMER or MetaCyc_GHK3_5761_MONOMER or MetaCyc_GHK3_621_MONOMER or MetaCyc_GHK3_5348_MONOMER

48. MNXR37882_i, EC 2.3.1.41
   CO(2) + a 3-oxo-decanoyl-[acp] + holo-[acyl-carrier protein] <=> an octanoyl-[acp] + a malonyl-[acp]  (intracellular)
   Genes: MetaCyc_GHK3_621_MONOMER or MetaCyc_GHK3_5348_MONOMER

49. MNXR63794_i, EC 2.3.1.41
   H(+) + an octanoyl-[acp] + malonyl-CoA <=> CoA + CO(2) + a 3-oxo-decanoyl-[acp]  (intracellular)
   Genes: MetaCyc_GHK3_1293_MONOMER or MetaCyc_GHK3_4811_MONOMER or MetaCyc_GHK3_5344_MONOMER or MetaCyc_GHK3_5761_MONOMER or MetaCyc_GHK3_621_MONOMER or MetaCyc_GHK3_5348_MONOMER

50. MNXR23871_i, EC 1.1.1.100
   H(+) + NADPH + a 3-oxo-decanoyl-[acp] <=> NADP(+) + an (R)-3-hydroxydecanoyl-[acp]  (intracellular)
   Genes: MetaCyc_GHK3_5346_MONOMER

51. MNXR20342_i, EC 4.2.1.59
   H2O + a trans-Δ2-decenoyl-[acp] <=> an (R)-3-hydroxydecanoyl-[acp]  (intracellular)

52. benzoyl-CoA,NADPH:oxygen oxidoreductase (2,3-hydroxylating) (MNXR9020_i), EC 1.14.12.21
   H(+) + benzoyl-CoA + dioxygen + NADPH <=> 2,3-dihydroxy-2,3-dihydrobenzoyl-CoA(4-) + NADP(+)  (intracellular)
   Genes: MetaCyc_GHK3_72_MONOMER or MetaCyc_GHK3_73_MONOMER

53. MNXR37353_i, EC 4.1.2.44
   H(+) + H2O + 2,3-dihydroxy-2,3-dihydrobenzoyl-CoA(4-) <=> formate + 3,4-dehydroadipyl-CoA semialdehyde  (intracellular)
   Genes: MetaCyc_GHK3_74_MONOMER

54. MNXR62274_i, EC 1.2.1.77
   H2O + NADP(+) + 3,4-dehydroadipyl-CoA semialdehyde <=> 2 H(+) + NADPH + cis-3,4-dehydroadipyl-CoA  (intracellular)

55. MNXR63202_i
   2 H(+) + 2,3-didehydroadipoyl-CoA <=> cis-3,4-dehydroadipyl-CoA  (intracellular)

56. R09094 (MNXR55423_i)
   H(+) + formate <=> CO(2) + H2  (intracellular)
   Genes: fdhF [Daci_1861] or DACI_RS09270 [Daci_1862] or DACI_RS17590 [Daci_3488] or fdxH [Daci_3489] or fdnG [Daci_3490] or Daci_3491

57. 2-oxoglutarate:[dihydrolipoyllysine-residue succinyltransferase]-lipoyllysine 2-oxidoreductase (decarboxylating, acceptor-succinylating) (MNXR48458_i), EC 1.2.4.2
   2 H(+) + 2-oxoglutarate + Enzyme N6-(lipoyl)lysine <=> CO(2) + [Dihydrolipoyllysine-residue succinyltransferase] S-succinyldihydrolipoyllysine  (intracellular)
   Genes: DACI_RS17615 [Daci_3493] or odhB [Daci_3494] or lpdA [Daci_3495] or lpdA [Daci_3978] or DACI_RS20155 [Daci_4018]

58. RXN-13158.c (MNXR5662_i), EC 1.1.1.85
   NAD(+) + (2R,3S)-3-isopropylmalate(2-) <=> NADH(2-) + CO(2) + 4-methyl-2-oxopentanoate  (intracellular)
   Genes: leuB [Daci_5238] or MetaCyc_GHK3_5314_MONOMER

59. 2-oxoglutarate:oxygen oxidoreductase (decarboxylating, ethylene-forming) (MNXR9562_i), EC 1.13.12.19
   2 H(+) + 2-oxoglutarate + dioxygen <=> 3 CO(2) + H2O + ethene  (intracellular)

60. MNXR62620_i
   2 CO(2) + methanethiol + ethene <=> 4-methylthio-2-oxobutanoate + hydroxyl  (intracellular)

61. MNXR62621_i
   H(+) + Fe(2+) + hydrogen peroxide <=> Fe(3+) + H2O + hydroxyl  (intracellular)

62. MNXR62372_i
   H(+) + 8-oxo-dGTP <=> dGTP(3-) + hydroxyl  (intracellular)

63. MNXR62371_i
   H(+) + 8-oxo-GTP <=> GTP + hydroxyl  (intracellular)

64. MNXR24366_i
   H2O + dGTP(3-) + an oxidized flavodoxin <=> a reduced flavodoxin + GTP  (intracellular)

65. MNXR24365_i
   H2O + dATP + an oxidized flavodoxin <=> ATP + a reduced flavodoxin  (intracellular)

66. RXN-13837
   7-oxoheptanoyl-[acyl-carrier-protein]: + an oxidized flavodoxin + H2O <=> a pimelyl-[acp] + a reduced flavodoxin + H(+)  (intracellular)

67. MNXR21513_i, EC 3.1.1.85
   H(+) + a pimelyl-[acp] + methanol <=> a pimelyl-[acp] methyl ester + H2O  (intracellular)

68. MNXR21512_i, EC 1.3.1.10
   H(+) + an enoylpimelyl-[acp] methyl ester + NADPH <=> a pimelyl-[acp] methyl ester + NADP(+)  (intracellular)

69. 3-succinoylsemialdehyde-pyridine dehydrogenase (MNXR61357_i), EC 1.2.1.83
   2 H(+) + NADPH + 4-oxo-4-(pyridin-3-yl)butanoate <=> 4-oxo-4-(pyridin-3-yl)butanal + H2O + NADP(+)  (intracellular)

70. pesudooxynicotine oxidase (MNXR61355_i), EC 1.4.3.24
   H2O + dioxygen + pseudooxynicotine <=> 4-oxo-4-(pyridin-3-yl)butanal + hydrogen peroxide + methylammonium  (intracellular)

71. MNXR63197_i
   H(+) + 3-oxo-3-phenylpropionyl-CoA + NADPH <=> 3-hydroxy-3-phenylpropionyl-CoA + NADP(+)  (intracellular)

72. MNXR22491_i
   H2O + (E)-cinnamoyl-CoA(4-) <=> 3-hydroxy-3-phenylpropionyl-CoA  (intracellular)

73. MNXR20967_i, EC 1.3.1.10
   H(+) + a trans-Δ3-cis-Δ7-tetradecenoyl-[acp] + NADPH <=> a cis-Δ7-tetradecenoyl-[acp] + NADP(+)  (intracellular)

74. MNXR37316_i, EC 2.3.1.41
   a 3-oxo-cis-Δ9-hexadecenoyl-[acp] + CO(2) + holo-[acyl-carrier protein] <=> a cis-Δ7-tetradecenoyl-[acp] + a malonyl-[acp]  (intracellular)
   Genes: MetaCyc_GHK3_621_MONOMER or MetaCyc_GHK3_5348_MONOMER

75. MNXR37883_i, EC 2.3.1.41
   CO(2) + a 3-oxo-dodecanoyl-[acp] + holo-[acyl-carrier protein] <=> a decanoyl-[acp] + a malonyl-[acp]  (intracellular)
   Genes: MetaCyc_GHK3_621_MONOMER or MetaCyc_GHK3_5348_MONOMER

76. MNXR63795_i, EC 2.3.1.41
   H(+) + a decanoyl-[acp] + malonyl-CoA <=> CoA + CO(2) + a 3-oxo-dodecanoyl-[acp]  (intracellular)
   Genes: MetaCyc_GHK3_1293_MONOMER or MetaCyc_GHK3_4811_MONOMER or MetaCyc_GHK3_5344_MONOMER or MetaCyc_GHK3_5761_MONOMER or MetaCyc_GHK3_621_MONOMER or MetaCyc_GHK3_5348_MONOMER

77. MNXR23874_i, EC 1.1.1.100
   H(+) + NADPH + a 3-oxo-dodecanoyl-[acp] <=> a (R)-3-hydroxydodecanoyl-[acp] + NADP(+)  (intracellular)
   Genes: MetaCyc_GHK3_5346_MONOMER

78. MNXR23875_i, EC 4.2.1.59
   H2O + a trans dodec-2-enoyl-[acp] <=> a (R)-3-hydroxydodecanoyl-[acp]  (intracellular)

79. MNXR20971_i, EC 1.3.1.10
   H(+) + a trans-Δ3-cis-Δ9-hexadecenoyl-[acp] + NADPH <=> NADP(+) + a palmitoleoyl-[acp]  (intracellular)

80. MNXR37224_i, EC 2.3.1.-
   (KDO)2-(palmitoleoyl)-lipid IVA + holo-[acyl-carrier protein] <=> a palmitoleoyl-[acp] + (KDO)2-lipid IVA  (intracellular)

81. MNXR20331_i, EC 1.3.1.10
   H(+) + a trans-2-enoyl-[acyl-carrier protein] + NADPH <=> NADP(+) + a 2,3,4-saturated fatty acyl-[acp]  (intracellular)

82. MNXR20330_i, EC 1.3.1.9
   H(+) + NADH(2-) + a trans-2-enoyl-[acyl-carrier protein] <=> a 2,3,4-saturated fatty acyl-[acp] + NAD(+)  (intracellular)

83. MNXR36837_i, EC 2.3.1.41
   CO(2) + a 3-oxoacyl-[acp] + holo-[acyl-carrier protein] <=> a 2,3,4-saturated fatty acyl-[acp] + a malonyl-[acp]  (intracellular)
   Genes: MetaCyc_GHK3_1712_MONOMER or MetaCyc_GHK3_621_MONOMER or MetaCyc_GHK3_5348_MONOMER

84. MNXR64018_i, EC 2.3.1.41
   a cis-delta19-C38:1-[acp] + a malonyl-[acp] <=> a cis-delta21-3-oxo-C40:1-[acp] + CO(2) + holo-[acyl-carrier protein]  (intracellular)
   Genes: MetaCyc_GHK3_621_MONOMER or MetaCyc_GHK3_5348_MONOMER

85. MNXR64043_i, EC 1.1.1.100
   H(+) + a cis-delta21-3-oxo-C40:1-[acp] + NADPH <=> a cis-delta21-3-hydroxyC40:1-[acp] + NADP(+)  (intracellular)
   Genes: MetaCyc_GHK3_5346_MONOMER

86. MNXR23894_i
   H(+) + a cis-vaccen-2-enoyl-[acp] + NADPH <=> a cis-vaccenoyl-[acp] + NADP(+)  (intracellular)

87. MNXR37890_i, EC 3.1.2.14
   H(+) + cis-vaccenate + holo-[acyl-carrier protein] <=> a cis-vaccenoyl-[acp] + H2O  (intracellular)

88. MNXR64075_i, EC 1.1.1.100
   H(+) + a cis,cis-delta11,23-3-oxo-C42:2-[acp] + NADPH <=> a cis,cis-delta11,23-3-hydroxyC42:2-[acp] + NADP(+)  (intracellular)
   Genes: MetaCyc_GHK3_5346_MONOMER

89. MNXR64058_i, EC 1.1.1.100
   H(+) + a cis,cis-delta5,17-3-oxo-C36:2-[acp] + NADPH <=> a cis,cis-delta5,17-3-hydroxyC36:2[acp] + NADP(+)  (intracellular)
   Genes: MetaCyc_GHK3_5346_MONOMER

90. MNXR24132_i, EC 1.3.1.10
   H(+) + a trans-Δ3-cis-Δ5-dodecenoyl-[acp] + NADPH <=> a cis-Δ5-dodecenoyl-[acp] + NADP(+)  (intracellular)

91. MNXR37315_i, EC 2.3.1.41
   a 3-oxo-cis-Δ7-tetradecenoyl-[acp] + CO(2) + holo-[acyl-carrier protein] <=> a cis-Δ5-dodecenoyl-[acp] + a malonyl-[acp]  (intracellular)
   Genes: MetaCyc_GHK3_1293_MONOMER or MetaCyc_GHK3_4811_MONOMER or MetaCyc_GHK3_5344_MONOMER or MetaCyc_GHK3_5761_MONOMER or MetaCyc_GHK3_621_MONOMER or MetaCyc_GHK3_5348_MONOMER

92. RXN3O-1803
   a palmitoyl-[acp] + a malonyl-[acp] <=> a 3-oxo-stearoyl-[acp] + CO(2) + holo-[acyl-carrier protein]  (intracellular)
   Genes: MetaCyc_GHK3_621_MONOMER or MetaCyc_GHK3_5348_MONOMER

93. MNXR23932_i, EC 1.1.1.100
   H(+) + a 3-oxo-stearoyl-[acp] + NADPH <=> a (R)-3-hydroxystearoyl-[acp] + NADP(+)  (intracellular)

94. MNXR23933_i, EC 4.2.1.59
   a trans-octadec-2-enoyl-[acp] + H2O <=> a (R)-3-hydroxystearoyl-[acp]  (intracellular)

95. MNXR64025_i, EC 1.1.1.100
   H(+) + a cis,cis-delta17,35-3-oxo-C54:2-[acp] + NADPH <=> a cis,cis-delta17,35-3-hydroxyC54:2-[acp] + NADP(+)  (intracellular)
   Genes: MetaCyc_GHK3_5346_MONOMER

96. MNXR64037_i, EC 1.1.1.100
   H(+) + a cis,cis-delta9,21-3-oxo-C40:2-[acp] + NADPH <=> a cis,cis-delta9,21-3-hydroxyC40:2-[acp] + NADP(+)  (intracellular)
   Genes: MetaCyc_GHK3_5346_MONOMER

97. MNXR23868_i, EC 1.1.1.100
   H(+) + NADPH + a 3-oxo-octanoyl-[acp] <=> a (R)-3-hydroxyoctanoyl-[acp] + NADP(+)  (intracellular)
   Genes: MetaCyc_GHK3_5346_MONOMER

98. MNXR20007_i, EC 4.2.1.59
   H2O + a trans oct-2-enoyl-[acp] <=> a (R)-3-hydroxyoctanoyl-[acp]  (intracellular)

99. MNXR24442_i, EC 1.1.1.100
   NADPH + a 3-oxo-behenoyl-[acp] <=> NADP(+) + a (R)-3-hydroxybehenoyl-[acp]  (intracellular)
   Genes: MetaCyc_GHK3_5346_MONOMER

100. MNXR64011_i, EC 1.1.1.100
   H(+) + a cis,cis-delta13,31-3-oxo-C50:2-[acp] + NADPH <=> a cis,cis-delta13,31-3-hydroxy C50:2-[acp] + NADP(+)  (intracellular)
   Genes: MetaCyc_GHK3_5346_MONOMER

101. MNXR37828_i, EC 1.14.13.-
   3 H(+) + NADP(+) + divinyl protochlorophyllide a <=> NADPH + 131-oxo-magnesium-protoporphyrin IX 13-monomethyl ester  (intracellular)

102. MNXR37827_i, EC 1.14.13.-
   3 H(+) + NADP(+) + 131-oxo-magnesium-protoporphyrin IX 13-monomethyl ester <=> NADPH + 131-hydroxy-magnesium-protoporphyrin IX 13-monomethyl ester  (intracellular)

103. MNXR52397_i, EC 1.14.13.-
   H2O + NADPH + magnesium-protoporphyrin IX 13-monomethyl ester <=> 3 H(+) + NADP(+) + 131-hydroxy-magnesium-protoporphyrin IX 13-monomethyl ester  (intracellular)

104. MNXR63690_i, EC 1.3.1.84
   H(+) + NADPH + acryloyl-CoA(4-) <=> NADP(+) + propanoyl-CoA  (intracellular)
   Genes: MetaCyc_GHK3_4012_MONOMER

105. MNXR63654_i
   H(+) + CoA + ATP + NADPH + 3-hydroxypropanoate <=> diphosphate(3-) + AMP + H2O + NADP(+) + propanoyl-CoA  (intracellular)
   Genes: MetaCyc_GHK3_4012_MONOMER

106. MNXR62077_i, EC 6.2.1.17
   diphosphate(3-) + AMP + propanoyl-CoA <=> CoA + ATP + propionate  (intracellular)
   Genes: MetaCyc_GHK3_4012_MONOMER

107. MNXR62076_i, EC 1.3.8.-
   an oxidized electron-transfer flavoprotein + propanoyl-CoA <=> a reduced electron-transfer flavoprotein + acryloyl-CoA(4-)  (intracellular)

108. MNXR36760_i, EC 1.3.8.5
   an oxidized electron-transfer flavoprotein + 2-methylbutanoyl-CoA <=> a reduced electron-transfer flavoprotein + 2-methylbut-2-enoyl-CoA  (intracellular)

109. MNXR24757_i, EC 1.5.8.3
   H2O + an oxidized electron-transfer flavoprotein + sarcosine <=> a reduced electron-transfer flavoprotein + glycine + formaldehyde  (intracellular)

110. MNXR20180_i, EC 1.3.8.1
   crotonoyl-CoA(4-) + a reduced electron-transfer flavoprotein <=> an oxidized electron-transfer flavoprotein + butanoyl-CoA  (intracellular)

111. MNXR63112_i, EC 1.3.8.7
   an oxidized electron-transfer flavoprotein + decanoyl-CoA <=> a reduced electron-transfer flavoprotein + trans-dec-2-enoyl-CoA  (intracellular)
   Genes: MetaCyc_GHK3_3975_MONOMER or MetaCyc_GHK3_5909_MONOMER

112. MNXR62459_i, EC 1.3.8.7
   an oxidized electron-transfer flavoprotein + a medium-chain 2,3,4-saturated fatty acyl CoA <=> a reduced electron-transfer flavoprotein + a medium-chain trans-2,3-dehydroacyl-CoA  (intracellular)
   Genes: MetaCyc_GHK3_1795_MONOMER or MetaCyc_GHK3_1797_MONOMER or MetaCyc_GHK3_1800_MONOMER or MetaCyc_GHK3_1801_MONOMER or MetaCyc_GHK3_3975_MONOMER or MetaCyc_GHK3_5909_MONOMER

113. MNXR61857_i, EC 1.3.8.-
   an oxidized electron-transfer flavoprotein + a 2,3,4-saturated fatty acyl CoA <=> a reduced electron-transfer flavoprotein + a trans-2-enoyl-CoA  (intracellular)
   Genes: MetaCyc_GHK3_1795_MONOMER or MetaCyc_GHK3_1797_MONOMER or MetaCyc_GHK3_1800_MONOMER or MetaCyc_GHK3_1801_MONOMER or MetaCyc_GHK3_3975_MONOMER or MetaCyc_GHK3_5909_MONOMER

114. MNXR61470_i, EC 1.5.5.1
   a reduced electron-transfer flavoprotein + L-glutamine residue <=> an ubiquinol + an oxidized electron-transfer flavoprotein  (intracellular)
   Genes: MetaCyc_GHK3_4362_MONOMER

115. MNXR62271_i, EC 1.1.5.5
   ethanol + L-glutamine residue <=> an ubiquinol + acetaldehyde  (intracellular)
   Genes: MetaCyc_GHK3_183_MONOMER or MetaCyc_GHK3_190_MONOMER or MetaCyc_GHK3_363_MONOMER or MetaCyc_GHK3_2032_MONOMER or MetaCyc_GHK3_2910_MONOMER or MetaCyc_GHK3_3006_MONOMER or MetaCyc_GHK3_3411_MONOMER or MetaCyc_GHK3_4436_MONOMER or MetaCyc_GHK3_4571_MONOMER or MetaCyc_GHK3_4631_MONOMER or MetaCyc_GHK3_5105_MONOMER or MetaCyc_GHK3_5467_MONOMER or MetaCyc_GHK3_5710_MONOMER or MetaCyc_GHK3_5924_MONOMER

116. MNXR63940_i, EC 1.7.99.4
   nitrite + H2O + L-glutamine residue <=> an ubiquinol + nitrate  (intracellular)
   Genes: MetaCyc_GHK3_1128_MONOMER or MetaCyc_GHK3_1129_MONOMER or MetaCyc_GHK3_1131_MONOMER

117. MNXR62049_i, EC 1.9.6.1
   nitrite + ferricytochrome <=> nitrate + ferrocytochrome  (intracellular)
   Genes: MetaCyc_GHK3_1128_MONOMER

118. MNXR52426_i, EC 1.7.5.1
   2 H(+) + nitrite + H2O + a menaquinone <=> 2 H(+) + nitrate + a menaquinol  (intracellular)
   Genes: MetaCyc_GHK3_1128_MONOMER

119. MNXR63934_i, EC 1.3.5.3
   protoporphyrinogen(2-) + 3 a menaquinone <=> 3 a menaquinol + Protoporphyrin  (intracellular)

120. MNXR52452_i, EC 1.1.5.4
   a menaquinol + oxaloacetate <=> a menaquinone + (S)-malate  (intracellular)

121. MNXR52112_i, EC 1.3.5.4
   succinate(2-) + a menaquinone <=> a menaquinol + fumarate(2-)  (intracellular)
   Genes: MetaCyc_GHK3_2452_MONOMER

122. succinate:acceptor oxidoreductase (MNXR56677_i), EC 1.3.99.1
   AH2 + fumarate(2-) <=> succinate(2-) + an oxidized electron acceptor  (intracellular)
   Genes: DACI_RS12115 [Daci_2424] or sdhA [Daci_2425] or sdhD [Daci_2426] or sdhC [Daci_2427] or MetaCyc_GHK3_2452_MONOMER

123. MNXR63485_i, EC 1.97.1.3
   AH2 + poly(sulfide) macromolecule <=> poly(sulfide) macromolecule + hydrogen sulfide + an oxidized electron acceptor  (intracellular)
   Genes: MetaCyc_GHK3_4297_MONOMER

124. MNXR37787_i
   H(+) + poly(sulfide) macromolecule <=> elemental sulfur + hydrogen sulfide  (intracellular)

125. MNXR24790_i
   elemental sulfur + glutathione <=> S-sulfanylglutathionate(1-)  (intracellular)

126. MNXR23095_i
   glutathione + intracellular S0 <=> S-sulfanylglutathionate(1-)  (intracellular)

127. MNXR37333_i
   2 H(+) + 2 S-sulfanylglutathionate(1-) <=> bisorganyltrisulfane + hydrogen sulfide  (intracellular)

128. MNXR37768_i, EC 2.8.1.3
   H(+) + HSO(3)(-) + hydrogen sulfide + organic disulfide <=> trioxidosulfanidosulfate(1-) + 2 holo-[acyl-carrier protein]  (intracellular)
   Genes: MetaCyc_GHK3_3183_MONOMER

129. MNXR63775_i, EC 3.1.2.14
   H2O + a stearoyl-[acp] <=> H(+) + stearate + holo-[acyl-carrier protein]  (intracellular)

130. acyl-ACP:sn-glycerol-3-phosphate 1-O-acyltransferase (MNXR61130_i), EC 2.3.1.15
   sn-glycerol 3-phosphate(2-) + acyl-[acyl-carrier protein] <=> 1-acyl-sn-glycerol 3-phosphate + holo-[acyl-carrier protein]  (intracellular)
   Genes: MetaCyc_GHK3_5349_MONOMER

131. acyl-ACP:1-acyl-sn-glycerol-3-phosphate 2-O-acyltransferase (MNXR61131_i), EC 2.3.1.51
   a 1,2-diacylglycerol-3-phosphate + holo-[acyl-carrier protein] <=> 1-acyl-sn-glycerol 3-phosphate + acyl-[acyl-carrier protein]  (intracellular)

132. MNXR61508_i, EC 2.3.1.41
   CO(2) + a 3-oxoacyl-[acp] + holo-[acyl-carrier protein] <=> a malonyl-[acp] + acyl-[acyl-carrier protein]  (intracellular)
   Genes: MetaCyc_GHK3_1293_MONOMER or MetaCyc_GHK3_4811_MONOMER or MetaCyc_GHK3_5344_MONOMER or MetaCyc_GHK3_5761_MONOMER or MetaCyc_GHK3_621_MONOMER or MetaCyc_GHK3_5348_MONOMER

133. MNXR37880_i, EC 2.3.1.41
   CO(2) + a 3-oxo-hexanoyl-[acp] + holo-[acyl-carrier protein] <=> a butyryl-[acp] + a malonyl-[acp]  (intracellular)
   Genes: MetaCyc_GHK3_621_MONOMER or MetaCyc_GHK3_5348_MONOMER

134. MNXR63792_i, EC 2.3.1.41
   H(+) + a butyryl-[acp] + malonyl-CoA <=> CoA + CO(2) + a 3-oxo-hexanoyl-[acp]  (intracellular)
   Genes: MetaCyc_GHK3_1293_MONOMER or MetaCyc_GHK3_4811_MONOMER or MetaCyc_GHK3_5344_MONOMER or MetaCyc_GHK3_5761_MONOMER or MetaCyc_GHK3_621_MONOMER or MetaCyc_GHK3_5348_MONOMER

135. MNXR23864_i, EC 1.1.1.100
   H(+) + NADPH + a 3-oxo-hexanoyl-[acp] <=> an (R)-3-hydroxyhexanoyl-[acp] + NADP(+)  (intracellular)

136. MNXR23865_i, EC 4.2.1.59
   H2O + a trans hex-2-enoyl-[acp] <=> an (R)-3-hydroxyhexanoyl-[acp]  (intracellular)

137. MNXR24130_i, EC 1.1.1.100
   H(+) + a 3-oxo-cis-Δ5-dodecenoyl-[acp] + NADPH <=> a 3R-hydroxy cis Δ5-dodecenoyl-[acp] + NADP(+)  (intracellular)
   Genes: MetaCyc_GHK3_5346_MONOMER

138. MNXR24131_i, EC 4.2.1.59
   a trans-Δ3-cis-Δ5-dodecenoyl-[acp] + H2O <=> a 3R-hydroxy cis Δ5-dodecenoyl-[acp]  (intracellular)

139. MNXR23878_i, EC 1.1.1.100
   H(+) + NADPH + a 3-oxo-myristoyl-[acp] <=> NADP(+) + an (3R)-3-hydroxymyristoyl-[acp]  (intracellular)
   Genes: MetaCyc_GHK3_5346_MONOMER

140. MNXR38095_i, EC 2.3.1.129
   UDP-N-acetyl-alpha-D-glucosamine(2-) + an (3R)-3-hydroxymyristoyl-[acp] <=> UDP-3-O-[(3R)-3-hydroxytetradecanoyl]-N-acetyl-alpha-D-glucosamine + holo-[acyl-carrier protein]  (intracellular)
   Genes: MetaCyc_GHK3_5007_MONOMER

141. MNXR37202_i, EC 2.3.1.-
   (KDO)2-(palmitoleoyl-myristoyl)-lipid A + holo-[acyl-carrier protein] <=> a myristoyl-[acp] + (KDO)2-(palmitoleoyl)-lipid IVA  (intracellular)

142. MNXR63797_i, EC 2.3.1.41
   H(+) + a myristoyl-[acp] + malonyl-CoA <=> CoA + CO(2) + a 3-oxo-palmitoyl-[acp]  (intracellular)
   Genes: MetaCyc_GHK3_1293_MONOMER or MetaCyc_GHK3_4811_MONOMER or MetaCyc_GHK3_5344_MONOMER or MetaCyc_GHK3_5761_MONOMER or MetaCyc_GHK3_621_MONOMER or MetaCyc_GHK3_5348_MONOMER

143. MNXR23882_i, EC 1.1.1.100
   H(+) + NADPH + a 3-oxo-palmitoyl-[acp] <=> an (R)-3-hydroxypalmitoyl-[acp] + NADP(+)  (intracellular)
   Genes: MetaCyc_GHK3_5346_MONOMER

144. MNXR20008_i, EC 4.2.1.59
   H2O + a trans hexadecenoyl-[acp] <=> an (R)-3-hydroxypalmitoyl-[acp]  (intracellular)

145. MNXR64052_i, EC 1.1.1.100
   H(+) + a cis-delta7-3-oxo-C26:1-[acp] + NADPH <=> a cis-delta7-3-hydroxyC26:1-[acp] + NADP(+)  (intracellular)
   Genes: MetaCyc_GHK3_5346_MONOMER

146. MNXR61626_i, EC 1.1.1.157
   H(+) + NADPH + acetoacetyl-CoA <=> (S)-3-hydroxybutanoyl-CoA(4-) + NADP(+)  (intracellular)
   Genes: MetaCyc_GHK3_1217_MONOMER or MetaCyc_GHK3_3337_MONOMER

147. MNXR62429_i, EC 1.1.1.35
   H(+) + NADH(2-) + acetoacetyl-CoA <=> (S)-3-hydroxybutanoyl-CoA(4-) + NAD(+)  (intracellular)
   Genes: MetaCyc_GHK3_1217_MONOMER

148. 2-Propyn-1-al:NAD+ oxidoreductase (MNXR15207_i), EC 1.2.1.3
   H2O + prop-2-ynal + NAD(+) <=> 2 H(+) + NADH(2-) + propynoate  (intracellular)
   Genes: DACI_RS01235 [Daci_0247] or DACI_RS01670 [Daci_0333] or DACI_RS24665 [Daci_4882] or exaC [Daci_5650]

149. L-Histidinol:NAD+ oxidoreductase (MNXR2968_i), EC 1.1.1.23
   3 H(+) + 2 NADH(2-) + L-histidine zwitterion <=> L-histidinol(1+) + H2O + 2 NAD(+)  (intracellular)
   Genes: hisD [Daci_5524] or MetaCyc_GHK3_5608_MONOMER

150. MNXR64148_i, EC 1.2.1.-
   H2O + fatty aldehyde + NAD(+) <=> 2 H(+) + NADH(2-) + a straight chain 2,3,4-saturated fatty acid  (intracellular)
   Genes: MetaCyc_GHK3_3399_MONOMER

151. MNXR64149_i, EC 6.2.1.-
   diphosphate(3-) + AMP + a straight chain 2,3,4-saturated fatty acyl CoA <=> CoA + ATP + a straight chain 2,3,4-saturated fatty acid  (intracellular)
   Genes: MetaCyc_GHK3_3214_MONOMER or MetaCyc_GHK3_3355_MONOMER or MetaCyc_GHK3_4377_MONOMER or MetaCyc_GHK3_4597_MONOMER

152. MNXR20704_i, EC 1.2.1.3
   H2O + octanal + NAD(+) <=> 2 H(+) + NADH(2-) + octanoate  (intracellular)
   Genes: MetaCyc_GHK3_247_MONOMER or MetaCyc_GHK3_293_MONOMER or MetaCyc_GHK3_334_MONOMER or MetaCyc_GHK3_978_MONOMER or MetaCyc_GHK3_4952_MONOMER or MetaCyc_GHK3_5169_MONOMER or MetaCyc_GHK3_5281_MONOMER or MetaCyc_GHK3_5734_MONOMER or MetaCyc_GHK3_5801_MONOMER or MetaCyc_GHK3_3399_MONOMER

153. MNXR63220_i, EC 1.2.1.3
   H2O + fatty aldehyde + NAD(+) <=> H(+) + NADH(2-) + fatty acid anion  (intracellular)
   Genes: MetaCyc_GHK3_3399_MONOMER